Glycolysis and Gluconeogenesis in Vibrio cholerae O395
Subsystem of Vibrio_cholerae_O395_SEED_model (yw595/SEED), a genome-scale metabolic model of Vibrio cholerae O395. It holds 6 reactions and 8 genes.

1. 2-Phospho-D-glycerate hydro-lyase, EC 4.2.1.11
   2-Phospho-D-glycerate <-> H2O + Phosphoenolpyruvate  (cytosol)
   Genes: peg.2627

2. D-Fructose-1,6-bisphosphate 1-phosphohydrolase, EC 3.1.3.11
   H2O + D-fructose-1,6-bisphosphate -> Phosphate + H+ + D-fructose-6-phosphate  (cytosol)
   Genes: (peg.2707) or (peg.2836)

3. 2-Phospho-D-glycerate 2,3-phosphomutase, EC 5.4.2.4
   2-Phospho-D-glycerate <-> 3-Phosphoglycerate  (cytosol)
   Genes: peg.3216

4. ATP:3-phospho-D-glycerate 1-phosphotransferase, EC 2.7.2.3
   ATP + H+ + 3-Phosphoglycerate <-> ADP + 1,3-Bisphospho-D-glycerate  (cytosol)
   Genes: peg.893

5. D-Glyceraldehyde-3-phosphate:NAD+ oxidoreductase(phosphorylating), EC 1.2.1.13
   NAD + Phosphate + Glyceraldehyde3-phosphate <-> NADH + 1,3-Bisphospho-D-glycerate  (cytosol)
   Genes: (peg.1363) or (peg.2235)

6. D-Glyceraldehyde-3-phosphate:NADP+ oxidoreductase(phosphorylating), EC 1.2.1.12
   NADPH + 1,3-Bisphospho-D-glycerate -> NADP + Phosphate + Glyceraldehyde3-phosphate  (cytosol)
   Genes: peg.344